Carnobacterium_maltaromaticum_A40_bc84_testmultiplegenomes (TheMEMOLab/SalmonMicrobialGenomeAtlas_SMGA): Propanoate metabolism
Organism: Carnobacterium maltaromaticum
6 reactions and 13 genes.
The model file names no subsystems; reactions are grouped by the subsystem or pathway that their identifiers have in BiGG, VMH, KEGG or MetaCyc, so a group may be only a fragment of its pathway.

1. glycerone phosphate phosphate lyase methylglyoxal forming, EC 4.2.3.3
   Dihydroxyacetone phosphate → Phosphate + Methylglyoxal  (cytosol)
   Genes: Carnobacterium_maltaromaticum_A40_bc84__testmultiplegenomes.RAST.CDS.3225

2. R02528, EC 1.1.1.-
   H+ + NADPH + Methylglyoxal ⇌ NADP+ + Acetol cytosol  (cytosol)
   Genes: Carnobacterium_maltaromaticum_A40_bc84__testmultiplegenomes.RAST.CDS.1259

3. Acetoacetyl CoA acetate CoA transferase, EC 2.8.3.-, 2.8.3.8
   Acetoacetyl-CoA + Acetate → Acetyl-CoA + Acetoacetate  (cytosol)
   Genes: Carnobacterium_maltaromaticum_A40_bc84__testmultiplegenomes.RAST.CDS.1016

4. Propane 1 3 diol NAD plus 1 oxidoreductase, EC 1.1.1.1, 1.1.1.202
   H+ + NADH + Propanal ⇌ NAD+ + 1-Propanol  (cytosol)
   Genes: Carnobacterium_maltaromaticum_A40_bc84__testmultiplegenomes.RAST.CDS.166 or Carnobacterium_maltaromaticum_A40_bc84__testmultiplegenomes.RAST.CDS.1722 or Carnobacterium_maltaromaticum_A40_bc84__testmultiplegenomes.RAST.CDS.2367 or Carnobacterium_maltaromaticum_A40_bc84__testmultiplegenomes.RAST.CDS.515 or Carnobacterium_maltaromaticum_A40_bc84__testmultiplegenomes.RAST.CDS.621

5. propanoyl CoA formate C propanoyltransferase, EC 2.3.1.-, 2.3.1.54
   CoA + 2-Oxobutanoate ⇌ Formate + Propanoyl-CoA  (cytosol)
   Genes: Carnobacterium_maltaromaticum_A40_bc84__testmultiplegenomes.RAST.CDS.1859 or Carnobacterium_maltaromaticum_A40_bc84__testmultiplegenomes.RAST.CDS.1858 or Carnobacterium_maltaromaticum_A40_bc84__testmultiplegenomes.RAST.CDS.1860

6. propanoyl CoA phosphate propanoyltransferase, EC 2.3.1.-, 2.3.1.222, 2.3.1.8
   Phosphate + Propanoyl-CoA ⇌ CoA + Propanoyl phosphate  (cytosol)
   Genes: Carnobacterium_maltaromaticum_A40_bc84__testmultiplegenomes.RAST.CDS.692 or Carnobacterium_maltaromaticum_A40_bc84__testmultiplegenomes.RAST.CDS.691

Genes: Carnobacterium_maltaromaticum_A40_bc84__testmultiplegenomes.RAST.CDS.692, Carnobacterium_maltaromaticum_A40_bc84__testmultiplegenomes.RAST.CDS.691, Carnobacterium_maltaromaticum_A40_bc84__testmultiplegenomes.RAST.CDS.3225, Carnobacterium_maltaromaticum_A40_bc84__testmultiplegenomes.RAST.CDS.1016, Carnobacterium_maltaromaticum_A40_bc84__testmultiplegenomes.RAST.CDS.166, Carnobacterium_maltaromaticum_A40_bc84__testmultiplegenomes.RAST.CDS.1722, Carnobacterium_maltaromaticum_A40_bc84__testmultiplegenomes.RAST.CDS.2367, Carnobacterium_maltaromaticum_A40_bc84__testmultiplegenomes.RAST.CDS.515, Carnobacterium_maltaromaticum_A40_bc84__testmultiplegenomes.RAST.CDS.621, Carnobacterium_maltaromaticum_A40_bc84__testmultiplegenomes.RAST.CDS.1259, Carnobacterium_maltaromaticum_A40_bc84__testmultiplegenomes.RAST.CDS.1859, Carnobacterium_maltaromaticum_A40_bc84__testmultiplegenomes.RAST.CDS.1858, Carnobacterium_maltaromaticum_A40_bc84__testmultiplegenomes.RAST.CDS.1860